Path2Models BMID000000141748: beta-Alanine metabolism
Organism: Microbacterium testaceum (strain StLB037)
11 reactions and 12 genes.
The model assigns no subsystems; reactions are grouped by the KEGG pathway of their KEGG reaction, so a group may be only a fragment of its pathway. Arrows are two-way because the pipeline did not curate directions.

1. 5,6-Dihydrouracil amidohydrolase, EC 3.5.2.2
   H2O + 5,6-dihydrouracil <=> H(+) + N-carbamoyl-beta-alaninate  (intracellular)
   Genes: MTES_2924

2. 4-aminobutanal:NAD+ 1-oxidoreductase, EC 1.2.1.-, 1.2.1.19, 1.2.1.3
   H2O + 4-ammoniobutanal + NAD(+) <=> 2 H(+) + NADH(2-) + 4-aminobutanoate  (intracellular)
   Genes: MTES_1530

3. 3-Oxopropanoate:NAD+ oxidoreductase (decarboxylating, CoA-acetylating), EC 1.2.1.-, 1.2.1.18, 1.2.1.27
   CoA + 3-oxopropanoate + NAD(+) <=> NADH(2-) + CO(2) + acetyl-CoA(4-)  (intracellular)
   Genes: MTES_0143

4. 3-Oxopropanoate:NADP+ oxidoreductase (decarboxylating, CoA-acetylating), EC 1.2.1.-, 1.2.1.18
   CO(2) + acetyl-CoA(4-) + NADPH <=> CoA + 3-oxopropanoate + NADP(+)  (intracellular)
   Genes: MTES_0143

5. beta-alanine:2-oxoglutarate aminotransferase, EC 2.6.1.19, 2.6.1.55
   3-oxopropanoate + L-glutamate <=> beta-alanine zwitterion + 2-oxoglutarate  (intracellular)
   Genes: MTES_0144 or MTES_2457 or MetaCyc_GJFH_225_MONOMER

6. (R)-Pantoate:beta-alanine ligase (AMP-forming), EC 6.3.2.1
   H(+) + diphosphate(3-) + AMP + (R)-pantothenate <=> beta-alanine zwitterion + ATP + (R)-pantoate  (intracellular)
   Genes: MTES_1047 or MTES_1071

7. L-aspartate 1-carboxy-lyase (beta-alanine-forming), EC 4.1.1.11, 4.1.1.15
   H(+) + L-aspartate(1-) <=> CO(2) + beta-alanine zwitterion  (intracellular)
   Genes: MTES_1922

8. 3-aminopropanal:NAD+ oxidoreductase, EC 1.2.1.-, 1.2.1.19, 1.2.1.3, 1.2.1.5, 1.2.1.8
   H2O + 3-ammoniopropanal + NAD(+) <=> 2 H(+) + NADH(2-) + beta-alanine zwitterion  (intracellular)
   Genes: MTES_1530

9. L-Alanine:3-oxopropanoate aminotransferase, EC 2.6.1.18
   3-oxopropanoate + L-alanine zwitterion <=> beta-alanine zwitterion + pyruvate  (intracellular)
   Genes: MTES_0144 or MTES_2457

10. 3-Hydroxypropionyl-CoA hydro-lyase, EC 4.2.1.116, 4.2.1.17
   H2O + acryloyl-CoA(4-) <=> 3-hydroxypropanoyl-CoA(4-)  (intracellular)
   Genes: MTES_1885

11. primary-amine oxidase, EC 1.4.3.21, 1.4.3.22, 1.4.3.6
   H2O + propane-1,3-diamine + dioxygen <=> NH4(+) + hydrogen peroxide + 3-ammoniopropanal  (intracellular)
   Genes: MTES_0658 or MTES_2618